Vitamin B12 metabolism in Bacillus cereus VD136
Subsystem of AGORA2 Bacillus cereus VD136, a genome-scale metabolic model of Bacillus cereus VD136, version 2.01. It holds 11 reactions and 8 genes.

- ATP + Cobinamide + H+ <-> Adenosyl cobinamide + triphosphate(5-) in the cytosol. Cobinamide adenyltransferase (EC 2.5.1.17), no gene assigned.
- Adenosyl cobinamide + GTP -> Adenosyl cobinamide phosphate + GDP + H+ in the cytosol. Adenosyl cobinamide kinase (GTP) (EC 2.7.1.156), no gene assigned.
- Adenosyl cobinamide phosphate + GTP + H+ -> Adenosine-GDP-cobinamide + Diphosphate in the cytosol. Adenosyl cobinamide phosphate guanyltransferase (EC 2.7.1.156), no gene assigned.
- Adenosine-GDP-cobinamide + N1-(alpha-D-ribosyl)-5,6-dimethylbenzimidazole -> Adenosylcobalamin + GMP + H+ in the cytosol. Adenosylcobalamin 5-phosphate synthase (EC 3.1.3.73), no gene assigned.
- 2 S-Adenosyl-L-methionine + Coproporphyrinogen III -> 2 CO2 + 2 5-Deoxyadenosine + 2 L-methionine + Protoporphyrinogen IX in the cytosol. Oxygen Independent coproporphyrinogen-III oxidase (EC 1.3.99.22), encoded by IIW_RS05465.
- ATP + Cob(I)yrinate a,c diamide + H+ -> Adenosyl cobyrinate diamide + triphosphate(5-) in the cytosol. cob(I)yrinic acid a,c-diamide adenosyltransferase (EC 2.5.1.17), encoded by 1053234.3.2198_30.peg.
- N1-(5-Phospho-alpha-D-ribosyl)-5,6-dimethylbenzimidazole + H2O -> phosphate + N1-(alpha-D-ribosyl)-5,6-dimethylbenzimidazole in the cytosol. alpha-ribazole 5-phosphate phosphatase (EC 3.1.3.-), no gene assigned.
- S-Adenosyl-L-methionine + Uroporphyrinogen III <-> S-Adenosyl-L-homocysteine + H+ + Precorrin 1 in the cytosol. S adenosyl L methionine uroporphyrinogen III C methyltransferase, encoded by IIW_RS25760 or IIW_RS09340.
- S-Adenosyl-L-methionine + Precorrin 1 <-> S-Adenosyl-L-homocysteine + dihydrosirohydrochlorin in the cytosol. S adenosyl L methionine precorrin 1 C methyltransferase, encoded by IIW_RS25760 or IIW_RS09340.
- dihydrosirohydrochlorin + NAD+ -> H+ + NADH + sirohydrochlorin in the cytosol. sirohydrochlorin dehydrogenase (NAD) (EC 1.3.1.76, 2.1.1.107), encoded by 1053234.3.2143_2.peg or 1053234.3.2145_1.peg or 1053234.3.771_1.peg or 1053234.3.773_2.peg.
- Fe2+ + sirohydrochlorin -> 3 H+ + Siroheme in the cytosol. sirohydrochlorin ferrochelatase (EC 2.1.1.107, 1.3.1.76, 4.99.1.4), no gene assigned.

Genes: IIW_RS05465, 1053234.3.2198_30.peg, IIW_RS25760, IIW_RS09340, 1053234.3.2143_2.peg, 1053234.3.2145_1.peg, 1053234.3.771_1.peg, 1053234.3.773_2.peg